Pathway: Biosynthesis of secondary metabolites - Blautia luti (part 2 of 2)
KEGG pathway blui01110
Organism: Blautia luti (Prokaryotes > Bacteria > Clostridia > Blautia)
Genes are placed on KEGG's reference pathway by orthology. The organism may not use every step.
Only part of this genome's gene assignments is listed here.

Further reactions
  trans,trans-Farnesyl diphosphate <=> di-trans,poly-cis-Undecaprenyl diphosphate. trans,trans-Farnesyl diphosphate + 8 Isopentenyl diphosphate <=> di-trans,poly-cis-Undecaprenyl diphosphate + 8 Diphosphate (R06447, EC 2.5.1.31). Catalysed by undecaprenyl diphosphate synthase: Blut17040_09090.
  Acyl-carrier protein + Malonyl-CoA <=> Malonyl-[acyl-carrier protein]. Malonyl-CoA + Acyl-carrier protein <=> CoA + Malonyl-[acyl-carrier protein] (R01626, EC 2.3.1.39). Catalysed by [acyl-carrier-protein] S-malonyltransferase: fabD (Blut17040_23890).
  Acetyl-CoA <=> Malonyl-CoA. ATP + Acetyl-CoA + HCO3- <=> ADP + Orthophosphate + Malonyl-CoA (R00742, EC 6.4.1.2). Catalysed by acetyl-CoA carboxylase, biotin carboxylase subunit: Blut17040_09700, Blut17040_23840; acetyl-CoA carboxylase biotin carboxyl carrier protein: accB_1 (Blut17040_09690), accB_2 (Blut17040_23860).
  Acetaldehyde <=> Acetate. Acetaldehyde + NAD+ + H2O <=> Acetate + NADH + H+ (R00710, EC 1.2.1.3). Catalysed by aldehyde dehydrogenase (NAD+): Blut17040_20270.
  cis-beta-D-Glucosyl-2-hydroxycinnamate <=> cis-2-Hydroxycinnamate. cis-beta-D-Glucosyl-2-hydroxycinnamate + H2O <=> cis-2-Hydroxycinnamate + D-Glucose (R04998, EC 3.2.1.21). Catalysed by beta-glucosidase: Blut17040_07640, Blut17040_28520, Blut17040_29700.
  Malonyl-CoA <=> Dodecanoyl-[acyl-carrier protein]. Malonyl-CoA + Acetyl-CoA <=> Dodecanoyl-[acyl-carrier protein] (R11671). Catalysed by 3-oxoacyl-[acyl-carrier protein] reductase: fabG_1 (Blut17040_08210), fabG_2 (Blut17040_23880), fabG_3 (Blut17040_32470); [acyl-carrier-protein] S-malonyltransferase: fabD.
  L-Aspartate <=> Oxaloacetate. L-Aspartate + 2-Oxoglutarate <=> Oxaloacetate + L-Glutamate (R00355, EC 2.6.1.1). Catalysed by aspartate aminotransferase: Blut17040_29070.
  Oxaloacetate <=> Phosphoenolpyruvate. ATP + Oxaloacetate <=> ADP + Phosphoenolpyruvate + CO2 (R00341, EC 4.1.1.49). Catalysed by phosphoenolpyruvate carboxykinase (ATP): pckA (Blut17040_22940).
  Phosphoenolpyruvate + Glycerone <=> Pyruvate + Glycerone phosphate (R01012, EC 2.7.1.121). Catalysed by phosphoenolpyruvate---glycerone phosphotransferase subunit DhaK: Blut17040_26950.
  Glycerone phosphate <=> sn-Glycerol 1-phosphate. sn-Glycerol 1-phosphate + NAD+ <=> Glycerone phosphate + NADH + H+ (R05679, EC 1.1.1.261). Catalysed by glycerol-1-phosphate dehydrogenase [NAD(P)+]: Blut17040_08490.
  Glycerone phosphate <=> sn-Glycerol 1-phosphate. sn-Glycerol 1-phosphate + NADP+ <=> Glycerone phosphate + NADPH + H+ (R05680, EC 1.1.1.261). Catalysed by glycerol-1-phosphate dehydrogenase [NAD(P)+]: Blut17040_08490.
  Pyruvate <=> Phosphoenolpyruvate. ATP + Pyruvate <=> ADP + Phosphoenolpyruvate (R00200, EC 2.7.1.40). Catalysed by pyruvate kinase: pyk (Blut17040_08330).
  Pyruvate <=> Acetyl-CoA. 2 Reduced ferredoxin + Acetyl-CoA + CO2 + 2 H+ <=> 2 Oxidized ferredoxin + Pyruvate + CoA (R01196, EC 1.2.7.1). Catalysed by pyruvate-ferredoxin/flavodoxin oxidoreductase: nifJ (Blut17040_19830).
  L-Tyrosine <=> 3-(4-Hydroxyphenyl)pyruvate. L-Tyrosine + 2-Oxoglutarate <=> 3-(4-Hydroxyphenyl)pyruvate + L-Glutamate (R00734, EC 2.6.1.1, 2.6.1.9). Catalysed by histidinol-phosphate aminotransferase: hisC; aspartate aminotransferase: Blut17040_29070.
  Dimethylallyl diphosphate <=> tRNA containing 6-isopentenyladenosine. Dimethylallyl diphosphate + tRNA adenine <=> Diphosphate + tRNA containing 6-isopentenyladenosine (R01122, EC 2.5.1.75). Catalysed by tRNA dimethylallyltransferase: miaA (Blut17040_15820).
  Dimethylallyl diphosphate <=> 1-Hydroxy-2-methyl-2-butenyl 4-diphosphate. Dimethylallyl diphosphate + 2 Oxidized ferredoxin + H2O <=> 1-Hydroxy-2-methyl-2-butenyl 4-diphosphate + 2 Reduced ferredoxin + 2 H+ (R08210, EC 1.17.7.4). Catalysed by 4-hydroxy-3-methylbut-2-en-1-yl diphosphate reductase: Blut17040_13090.
  Menaquinone <=> Menaquinol. Menaquinone + H+ + NADH <=> Menaquinol + NAD+ (R02964, EC 1.6.5.2). Catalysed by NAD(P)H dehydrogenase (quinone): Blut17040_04760.
  Phylloquinol <=> Phylloquinone. Phylloquinone + NADH + H+ <=> Phylloquinol + NAD+ (R03816, EC 1.6.5.2). Catalysed by NAD(P)H dehydrogenase (quinone): Blut17040_04760.
  L-Valine <=> 3-Methyl-2-oxobutanoic acid. L-Valine + Pyruvate <=> 3-Methyl-2-oxobutanoic acid + L-Alanine (R01215, EC 2.6.1.66). Catalysed by alanine-synthesizing transaminase: Blut17040_33240.
  L-Glutamate <=> 2-Oxoglutarate. 2 L-Glutamate + NADP+ <=> L-Glutamine + 2-Oxoglutarate + NADPH + H+ (R00114, EC 1.4.1.13). Catalysed by glutamate synthase (NADPH) small chain: Blut17040_10630, gltA (Blut17040_15170).
  L-Glutamate <=> L-Glutamyl 5-phosphate. ATP + L-Glutamate <=> ADP + L-Glutamyl 5-phosphate (R00239, EC 2.7.2.11). Catalysed by glutamate 5-kinase: proB (Blut17040_15270).
  L-Glutamate <=> N-Acetyl-L-glutamate. Acetyl-CoA + L-Glutamate <=> CoA + N-Acetyl-L-glutamate (R00259, EC 2.3.1.1). Catalysed by glutamate N-acetyltransferase / amino-acid N-acetyltransferase: argJ (Blut17040_03840).
  N-Acetyl-L-glutamate <=> N-Acetyl-L-glutamate 5-phosphate. ATP + N-Acetyl-L-glutamate <=> ADP + N-Acetyl-L-glutamate 5-phosphate (R02649, EC 2.7.2.8). Catalysed by acetylglutamate kinase: argB (Blut17040_03850).
  3-Phospho-D-glycerate <=> 3-Phospho-D-glyceroyl phosphate. ATP + 3-Phospho-D-glycerate <=> ADP + 3-Phospho-D-glyceroyl phosphate (R01512, EC 2.7.2.3). Catalysed by phosphoglycerate kinase: Blut17040_23420.
  3-Phospho-D-glycerate <=> 3-Phosphonooxypyruvate. 3-Phospho-D-glycerate + NAD+ <=> 3-Phosphonooxypyruvate + NADH + H+ (R01513, EC 1.1.1.95). Catalysed by D-3-phosphoglycerate dehydrogenase / 2-oxoglutarate reductase: Blut17040_20500.
  L-Serine <=> Pyruvate. L-Serine <=> Pyruvate + Ammonia (R00220, EC 4.3.1.17, 4.3.1.19). Catalysed by L-serine dehydratase: sdaAB (Blut17040_26470), sdaAA (Blut17040_26480); threonine dehydratase: ilvA (Blut17040_12070).
  L-Serine <=> O-Phospho-L-serine. O-Phospho-L-serine + H2O <=> L-Serine + Orthophosphate (R00582, EC 3.1.3.3). Catalysed by phosphoserine / homoserine phosphotransferase: thrH.
  O-Phospho-L-serine <=> 3-Phosphonooxypyruvate. O-Phospho-L-serine + 2-Oxoglutarate <=> 3-Phosphonooxypyruvate + L-Glutamate (R04173, EC 2.6.1.52). Catalysed by phosphoserine aminotransferase: serC (Blut17040_20510).
  L-Cystathionine <=> L-Homocysteine. L-Cystathionine + H2O <=> L-Homocysteine + Ammonia + Pyruvate (R01286, EC 4.4.1.13). Catalysed by cysteine-S-conjugate beta-lyase: Blut17040_00810.
  L-Homocysteine <=> L-Methionine. 5-Methyltetrahydrofolate + L-Homocysteine <=> Tetrahydrofolate + L-Methionine (R00946, EC 2.1.1.13). Catalysed by 5-methyltetrahydrofolate--homocysteine methyltransferase: Blut17040_20370.
  2-(2'-Methylthio)ethylmalic acid <=> 3-(2'-Methylthio)ethylmalic acid (R08620, EC 4.2.1.170). Catalysed by 3-isopropylmalate/(R)-2-methylmalate dehydratase large subunit: Blut17040_33250, leuC.
  2-Oxo-5-methylthiopentanoic acid <=> Homomethionine. 2-Oxo-5-methylthiopentanoic acid + L-Amino acid <=> Homomethionine + 2-Oxo acid (R08622, EC 2.6.1.-). Catalysed by branched-chain amino acid aminotransferase: Blut17040_07190.
  D-Glycerate <=> 2-Phospho-D-glycerate. D-Glycerate + ATP <=> 2-Phospho-D-glycerate + ADP (R08572, EC 2.7.1.165). Catalysed by glycerate 2-kinase: Blut17040_30770.
  2-Phospho-D-glycerate <=> Phosphoenolpyruvate. 2-Phospho-D-glycerate <=> Phosphoenolpyruvate + H2O (R00658, EC 4.2.1.11). Catalysed by enolase 1/2/3: eno_1 (Blut17040_08970), eno_2 (Blut17040_17970).
  2-Phospho-D-glycerate <=> 3-Phospho-D-glycerate (R01518, EC 5.4.2.12). Catalysed by 2,3-bisphosphoglycerate-independent phosphoglycerate mutase: gpmI (Blut17040_23220).
  Ammonia <=> Carbamoyl phosphate. ATP + Ammonia + HCO3- <=> ADP + Carbamoyl phosphate + H2O (R00150, EC 2.7.2.2). Catalysed by carbamate kinase: arcC_1 (Blut17040_19610), arcC_2 (Blut17040_27870).
  Ammonia <=> L-Glutamine. L-Glutamine + H2O <=> L-Glutamate + Ammonia (R00256, EC 6.3.5.5). Catalysed by carbamoyl-phosphate synthase large subunit: carB; carbamoyl-phosphate synthase small subunit: carA.
  L-Proline <=> (S)-1-Pyrroline-5-carboxylate. L-Proline + NAD+ <=> (S)-1-Pyrroline-5-carboxylate + NADH + H+ (R01248, EC 1.5.1.2). Catalysed by pyrroline-5-carboxylate reductase: proC (Blut17040_04620).
  L-Proline <=> (S)-1-Pyrroline-5-carboxylate. L-Proline + NADP+ <=> (S)-1-Pyrroline-5-carboxylate + NADPH + H+ (R01251, EC 1.5.1.2). Catalysed by pyrroline-5-carboxylate reductase: proC.
  ATP + Glycerol <=> ADP + sn-Glycerol 3-phosphate (R00847, EC 2.7.1.30). Catalysed by glycerol kinase: glpK (Blut17040_18710).
  Links D-Glyceraldehyde and D-Glycerate. D-Glyceraldehyde + NAD+ + H2O <=> D-Glycerate + NADH + H+ (R01752, EC 1.2.1.3). Catalysed by aldehyde dehydrogenase (NAD+): Blut17040_20270.
  CDP-diacylglycerol <=> Phosphatidylserine. CDP-diacylglycerol + L-Serine <=> CMP + Phosphatidylserine (R01800, EC 2.7.8.8). Catalysed by CDP-diacylglycerol---serine O-phosphatidyltransferase: Blut17040_09980.
  Phosphatidylserine <=> Phosphatidylethanolamine. Phosphatidylserine <=> Phosphatidylethanolamine + CO2 (R02055, EC 4.1.1.65). Catalysed by phosphatidylserine decarboxylase: Blut17040_09990.
  Phosphatidate <=> CDP-diacylglycerol. CTP + Phosphatidate <=> Diphosphate + CDP-diacylglycerol (R01799, EC 2.7.7.41). Catalysed by phosphatidate cytidylyltransferase: Blut17040_09100.
  Phosphatidate <=> 1-Acyl-sn-glycerol 3-phosphate. Phosphatidate + CoA <=> 1-Acyl-sn-glycerol 3-phosphate + Acyl-CoA (R02241, EC 2.3.1.51). Catalysed by 1-acyl-sn-glycerol-3-phosphate acyltransferase: Blut17040_00260, Blut17040_01330.
  1,2-Diacyl-sn-glycerol <=> Phosphatidate. ATP + 1,2-Diacyl-sn-glycerol <=> ADP + Phosphatidate (R02240, EC 2.7.1.107). Catalysed by diacylglycerol kinase (ATP): Blut17040_24910.
  L-Glutamate 5-semialdehyde <=> L-Glutamyl 5-phosphate. L-Glutamate 5-semialdehyde + Orthophosphate + NADP+ <=> L-Glutamyl 5-phosphate + NADPH + H+ (R03313, EC 1.2.1.41). Catalysed by glutamate-5-semialdehyde dehydrogenase: Blut17040_15300.
  N-Acetyl-L-glutamate 5-semialdehyde <=> N-Acetyl-L-glutamate 5-phosphate. N-Acetyl-L-glutamate 5-semialdehyde + Orthophosphate + NADP+ <=> N-Acetyl-L-glutamate 5-phosphate + NADPH + H+ (R03443, EC 1.2.1.38). Catalysed by N-acetyl-gamma-glutamyl-phosphate reductase: argC (Blut17040_03830).
  S-Adenosylmethioninamine + Putrescine <=> Spermidine. S-Adenosylmethioninamine + Putrescine <=> 5'-Methylthioadenosine + Spermidine (R01920, EC 2.5.1.16). Catalysed by spermidine synthase: speE (Blut17040_10340).
  sn-Glycerol 3-phosphate <=> Glycerone phosphate. sn-Glycerol 3-phosphate + NAD+ <=> Glycerone phosphate + NADH + H+ (R00842, EC 1.1.1.94). Catalysed by glycerol-3-phosphate dehydrogenase (NAD(P)+): Blut17040_19300.
  sn-Glycerol 3-phosphate <=> Glycerone phosphate. sn-Glycerol 3-phosphate + NADP+ <=> Glycerone phosphate + NADPH + H+ (R00844, EC 1.1.1.94). Catalysed by glycerol-3-phosphate dehydrogenase (NAD(P)+): Blut17040_19300.
  sn-Glycerol 3-phosphate <=> 1-Acyl-sn-glycerol 3-phosphate. Acyl phosphate + sn-Glycerol 3-phosphate <=> 1-Acyl-sn-glycerol 3-phosphate + Orthophosphate (R12241, EC 2.3.1.275). Catalysed by acyl phosphate:glycerol-3-phosphate acyltransferase: plsY (Blut17040_19310).
  D-Ribulose 5-phosphate <=> D-Xylulose 5-phosphate (R01529, EC 5.1.3.1). Catalysed by ribulose-phosphate 3-epimerase: rpe (Blut17040_27750).
  D-Fructose 6-phosphate <=> D-Fructose 1,6-bisphosphate. ATP + D-Fructose 6-phosphate <=> ADP + D-Fructose 1,6-bisphosphate (R00756, EC 2.7.1.11). Catalysed by 6-phosphofructokinase 1: pfkA (Blut17040_00930); ATP-dependent phosphofructokinase / diphosphate-dependent phosphofructokinase: Blut17040_03000, Blut17040_06140, Blut17040_20340.
  D-Fructose 1,6-bisphosphate <=> Glycerone phosphate + D-Glyceraldehyde 3-phosphate (R01068, EC 4.1.2.13). Catalysed by fructose-bisphosphate aldolase, class II: fba (Blut17040_06630).
  D-Glyceraldehyde 3-phosphate <=> Glycerone phosphate (R01015, EC 5.3.1.1). Catalysed by triosephosphate isomerase (TIM): tpiA (Blut17040_23410).
  D-Glyceraldehyde 3-phosphate <=> 3-Phospho-D-glyceroyl phosphate. D-Glyceraldehyde 3-phosphate + Orthophosphate + NAD+ <=> 3-Phospho-D-glyceroyl phosphate + NADH + H+ (R01061, EC 1.2.1.12). Catalysed by glyceraldehyde 3-phosphate dehydrogenase (phosphorylating): gap (Blut17040_23430).
  D-Glyceraldehyde 3-phosphate + D-Fructose 6-phosphate <=> D-Erythrose 4-phosphate + D-Xylulose 5-phosphate. D-Fructose 6-phosphate + D-Glyceraldehyde 3-phosphate <=> D-Erythrose 4-phosphate + D-Xylulose 5-phosphate (R01067, EC 2.2.1.1). Catalysed by transketolase: Blut17040_03060, Blut17040_03070.
  D-Glyceraldehyde 3-phosphate + Sedoheptulose 7-phosphate <=> D-Xylulose 5-phosphate + D-Ribose 5-phosphate. Sedoheptulose 7-phosphate + D-Glyceraldehyde 3-phosphate <=> D-Ribose 5-phosphate + D-Xylulose 5-phosphate (R01641, EC 2.2.1.1). Catalysed by transketolase: Blut17040_03060, Blut17040_03070.
  D-Ribose 5-phosphate <=> 5-Phospho-alpha-D-ribose 1-diphosphate. ATP + D-Ribose 5-phosphate <=> AMP + 5-Phospho-alpha-D-ribose 1-diphosphate (R01049, EC 2.7.6.1). Catalysed by ribose-phosphate pyrophosphokinase: Blut17040_02870, Blut17040_19340.
  D-Ribose 5-phosphate <=> D-Ribulose 5-phosphate (R01056, EC 5.3.1.6). Catalysed by ribose 5-phosphate isomerase B: rpiB (Blut17040_06490).
  D-Glyceraldehyde 3-phosphate + Sedoheptulose 7-phosphate <=> D-Erythrose 4-phosphate + D-Fructose 6-phosphate. Sedoheptulose 7-phosphate + D-Glyceraldehyde 3-phosphate <=> D-Erythrose 4-phosphate + D-Fructose 6-phosphate (R08575, EC 2.2.1.2). Catalysed by transaldolase: fsa (Blut17040_03050).
  D-Fructose 6-phosphate <=> D-Fructose 1,6-bisphosphate. D-Fructose 1,6-bisphosphate + H2O <=> D-Fructose 6-phosphate + Orthophosphate (R00762, EC 3.1.3.11). Catalysed by fructose-1,6-bisphosphatase III: Blut17040_07240.
  D-Fructose 6-phosphate <=> D-Fructose 1,6-bisphosphate. Diphosphate + D-Fructose 6-phosphate <=> Orthophosphate + D-Fructose 1,6-bisphosphate (R00764, EC 2.7.1.90). Catalysed by ATP-dependent phosphofructokinase / diphosphate-dependent phosphofructokinase: Blut17040_03000, Blut17040_06140, Blut17040_20340.
  Indole <=> L-Tryptophan. L-Serine + Indole <=> L-Tryptophan + H2O (R00674, EC 4.2.1.20). Catalysed by tryptophan synthase alpha chain: trpA; tryptophan synthase beta chain: trpB.
  meso-2,6-Diaminoheptanedioate <=> L-2-Amino-6-oxoheptanedioate. meso-2,6-Diaminoheptanedioate + NADP+ + H2O <=> L-2-Amino-6-oxoheptanedioate + Ammonia + NADPH + H+ (R02755, EC 1.4.1.16). Catalysed by diaminopimelate dehydrogenase: Blut17040_27080.
  L-Arginine <=> Agmatine. L-Arginine <=> Agmatine + CO2 (R00566, EC 4.1.1.19). Catalysed by arginine decarboxylase: Blut17040_00170, Blut17040_10330.
  Agmatine <=> Putrescine. Agmatine + H2O <=> Putrescine + Urea (R01157, EC 3.5.3.11). Catalysed by agmatinase: speB (Blut17040_10350).
  Agmatine <=> N1-[(S)-3-amino-3-carboxypropyl]agmatine. N1-[(S)-3-amino-3-carboxypropyl]agmatine + NADP+ + H2O <=> Agmatine + L-Aspartate 4-semialdehyde + NADPH + H+ (R13291, EC 1.5.1.55). Catalysed by carboxyaminopropylagmatine dehydrogenase: Blut17040_10360.
  N1-[(S)-3-amino-3-carboxypropyl]agmatine <=> N1-(3-Aminopropyl)agmatine. N1-[(S)-3-amino-3-carboxypropyl]agmatine <=> N1-(3-Aminopropyl)agmatine + CO2 (R13284, EC 4.1.1.127). Catalysed by carboxyaminopropylagmatine decarboxylase: nspC (Blut17040_10370).
  Prephenate <=> 3-(4-Hydroxyphenyl)pyruvate. Prephenate + NAD+ <=> 3-(4-Hydroxyphenyl)pyruvate + CO2 + NADH + H+ (R01728, EC 1.3.1.12). Catalysed by prephenate dehydrogenase: tyrA (Blut17040_12210).
  Isocitrate <=> Oxalosuccinate. Isocitrate + NADP+ <=> Oxalosuccinate + NADPH + H+ (R01899, EC 1.1.1.42). Catalysed by isocitrate dehydrogenase: Blut17040_15060.
  Oxalosuccinate <=> 2-Oxoglutarate. Oxalosuccinate <=> 2-Oxoglutarate + CO2 (R00268, EC 1.1.1.42). Catalysed by isocitrate dehydrogenase: Blut17040_15060.
  (S)-Malate <=> Fumarate. (S)-Malate <=> Fumarate + H2O (R01082, EC 4.2.1.2). Catalysed by fumarate hydratase subunit alpha: Blut17040_18800; fumarate hydratase subunit beta: Blut17040_18790.
  D-Glucose 1-phosphate <=> alpha-D-Glucose 6-phosphate (R00959, EC 5.4.2.2). Catalysed by phosphoglucomutase: Blut17040_01130, Blut17040_02250.
  alpha-D-Glucose 6-phosphate <=> beta-D-Glucose 6-phosphate (R02739, EC 5.3.1.9). Catalysed by glucose-6-phosphate isomerase: Blut17040_31070.
  D-Glucono-1,5-lactone 6-phosphate <=> 6-Phospho-D-gluconate. D-Glucono-1,5-lactone 6-phosphate + H2O <=> 6-Phospho-D-gluconate (R02035, EC 3.1.1.31). Catalysed by 6-phosphogluconolactonase: Blut17040_11670.
  alpha-D-Glucose 6-phosphate <=> beta-D-Fructose 6-phosphate (R02740, EC 5.3.1.9). Catalysed by glucose-6-phosphate isomerase: Blut17040_31070.
  alpha-D-Glucose 6-phosphate <=> D-Fructose 6-phosphate (R13199, EC 5.3.1.9). Catalysed by glucose-6-phosphate isomerase: Blut17040_31070.
  D-Glucose 1-phosphate <=> D-Glucose 6-phosphate (R08639, EC 5.4.2.2). Catalysed by phosphoglucomutase: Blut17040_01130, Blut17040_02250.
  D-Glucose 6-phosphate <=> D-Glucose. ATP + D-Glucose <=> ADP + D-Glucose 6-phosphate (R00299, EC 2.7.1.2). Catalysed by glucokinase: Blut17040_05860, Blut17040_08350.
  D-Glucose 6-phosphate <=> D-Fructose 6-phosphate (R00771, EC 5.3.1.9). Catalysed by glucose-6-phosphate isomerase: Blut17040_31070.
  1D-myo-Inositol 3-phosphate <=> myo-Inositol. 1D-myo-Inositol 3-phosphate + H2O <=> myo-Inositol + Orthophosphate (R01187, EC 3.1.3.25). Catalysed by myo-inositol-1(or 4)-monophosphatase: Blut17040_22700.
  Starch <=> D-Glucose 1-phosphate. Starch + Orthophosphate <=> Amylose + D-Glucose 1-phosphate (R02111, EC 2.4.1.1). Catalysed by glycogen phosphorylase: Blut17040_01300, glgP (Blut17040_02040); 4-alpha-glucanotransferase: malQ_1 (Blut17040_08310), malQ_2 (Blut17040_28850).
  L-Homoserine <=> O-Succinyl-L-homoserine. Succinyl-CoA + L-Homoserine <=> CoA + O-Succinyl-L-homoserine (R01777, EC 2.3.1.46). Catalysed by homoserine O-succinyltransferase/O-acetyltransferase: metA (Blut17040_19940).
  Succinate <=> Fumarate. Quinone + Succinate <=> Hydroquinone + Fumarate (R02164, EC 1.3.5.1). Catalysed by succinate dehydrogenase flavoprotein subunit: sdhA (Blut17040_33570); succinate dehydrogenase iron-sulfur subunit: sdhB (Blut17040_33560).
  L-Threonine <=> Glycine. L-Threonine <=> Glycine + Acetaldehyde (R00751, EC 4.1.2.48). Catalysed by threonine aldolase: Blut17040_32970.
  L-Threonine <=> 2-Oxobutanoate. L-Threonine <=> 2-Oxobutanoate + Ammonia (R00996, EC 4.3.1.19). Catalysed by threonine dehydratase: ilvA.
  Penicillin <=> Penicilloic acid. Penicillin + H2O <=> Penicilloic acid (R06363, EC 3.5.2.6). Catalysed by beta-lactamase class A: Blut17040_08480, Blut17040_30410, Blut17040_32660.
  Aminofructose 6-phosphate <=> Iminoerythrose 4-phosphate. Aminofructose 6-phosphate + D-Ribose 5-phosphate <=> Iminoerythrose 4-phosphate + Sedoheptulose 7-phosphate (R06590, EC 2.2.1.1). Catalysed by transketolase: Blut17040_03060, Blut17040_03070.
  AMP <=> ADP. ATP + AMP <=> 2 ADP (R00127, EC 2.7.4.3). Catalysed by adenylate kinase: Blut17040_25360.
  IMP <=> 1-(5'-Phosphoribosyl)-5-formamido-4-imidazolecarboxamide. IMP + H2O <=> 1-(5'-Phosphoribosyl)-5-formamido-4-imidazolecarboxamide (R01127, EC 3.5.4.10). Catalysed by phosphoribosylaminoimidazolecarboxamide formyltransferase / IMP cyclohydrolase: Blut17040_07370; IMP cyclohydrolase: Blut17040_07360.
  IMP <=> Xanthosine 5'-phosphate. IMP + NAD+ + H2O <=> Xanthosine 5'-phosphate + NADH + H+ (R01130, EC 1.1.1.205). Catalysed by IMP dehydrogenase: guaB (Blut17040_07340).
  Xanthosine 5'-phosphate <=> Xanthine. Xanthosine 5'-phosphate + Diphosphate <=> Xanthine + 5-Phospho-alpha-D-ribose 1-diphosphate (R02142, EC 2.4.2.22, 2.4.2.8). Catalysed by hypoxanthine phosphoribosyltransferase: hpt (Blut17040_06600); xanthine phosphoribosyltransferase: Blut17040_25230.
  Xanthosine <=> Xanthine. Xanthosine + Orthophosphate <=> Xanthine + alpha-D-Ribose 1-phosphate (R02297, EC 2.4.2.1). Catalysed by purine-nucleoside phosphorylase: deoD (Blut17040_03750).
  L-Asparagine <=> L-Aspartate. ATP + L-Aspartate + Ammonia <=> AMP + Diphosphate + L-Asparagine (R00483, EC 6.3.1.1). Catalysed by aspartate--ammonia ligase: asnA (Blut17040_27900).
  Sulfate <=> Adenylyl sulfate. ATP + Sulfate <=> Diphosphate + Adenylyl sulfate (R00529, EC 2.7.7.4). Catalysed by bifunctional enzyme CysN/CysC: Blut17040_30560; sulfate adenylyltransferase subunit 2: cysD (Blut17040_30570).
  L-Asparagine <=> L-Aspartate. ATP + L-Aspartate + L-Glutamine + H2O <=> AMP + Diphosphate + L-Asparagine + L-Glutamate (R00578, EC 6.3.5.4). Catalysed by asparagine synthase (glutamine-hydrolysing): asnB_1 (Blut17040_11750), asnB_2 (Blut17040_17340).
  (S)-Lactate <=> Pyruvate. (S)-Lactate + NAD+ <=> Pyruvate + NADH + H+ (R00703, EC 1.1.1.27). Catalysed by L-lactate dehydrogenase: Blut17040_18900, Blut17040_18950.
  Ethanol <=> Acetaldehyde. Ethanol + NADP+ <=> Acetaldehyde + NADPH + H+ (R00746, EC 1.1.1.2). Catalysed by alcohol dehydrogenase (NADP+): Blut17040_26670.
  5-Phosphoribosylamine <=> 5-Phospho-alpha-D-ribose 1-diphosphate. 5-Phosphoribosylamine + Diphosphate + L-Glutamate <=> L-Glutamine + 5-Phospho-alpha-D-ribose 1-diphosphate + H2O (R01072, EC 2.4.2.14). Catalysed by amidophosphoribosyltransferase: purF (Blut17040_10590).
  L-Leucine <=> 4-Methyl-2-oxopentanoate. L-Leucine + 2-Oxoglutarate <=> 4-Methyl-2-oxopentanoate + L-Glutamate (R01090, EC 2.6.1.42). Catalysed by branched-chain amino acid aminotransferase: Blut17040_07190.
  Butanoyl-CoA <=> Crotonoyl-CoA. Butanoyl-CoA + NAD+ <=> Crotonoyl-CoA + NADH + H+ (R01171, EC 1.3.1.44). Catalysed by enoyl-[acyl-carrier protein] reductase / trans-2-enoyl-CoA reductase (NAD+): Blut17040_09450.
  alpha-D-Glucose <=> beta-D-Glucose (R01602, EC 5.1.3.3). Catalysed by aldose 1-epimerase: Blut17040_19490.
  beta-D-Glucose <=> beta-D-Glucose 6-phosphate. ATP + beta-D-Glucose <=> ADP + beta-D-Glucose 6-phosphate (R01600, EC 2.7.1.2). Catalysed by glucokinase: Blut17040_05860, Blut17040_08350.
  alpha-D-Glucose <=> alpha-D-Glucose 6-phosphate. ATP + alpha-D-Glucose <=> ADP + alpha-D-Glucose 6-phosphate (R01786, EC 2.7.1.2). Catalysed by glucokinase: Blut17040_05860, Blut17040_08350.
  N-Acetylornithine <=> N-Acetyl-L-glutamate 5-semialdehyde. N-Acetylornithine + 2-Oxoglutarate <=> N-Acetyl-L-glutamate 5-semialdehyde + L-Glutamate (R02283, EC 2.6.1.11). Catalysed by acetylornithine/N-succinyldiaminopimelate aminotransferase: Blut17040_03860.
  Prunasin <=> Mandelonitrile. Prunasin + H2O <=> Mandelonitrile + D-Glucose (R02558, EC 3.2.1.21). Catalysed by beta-glucosidase: Blut17040_07640, Blut17040_28520, Blut17040_29700.
  Prunasin <=> Amygdalin. Prunasin + D-Glucose <=> Amygdalin + H2O (R02985, EC 3.2.1.21). Catalysed by beta-glucosidase: Blut17040_07640, Blut17040_28520, Blut17040_29700.
  5-Phosphoribosylamine <=> 5'-Phosphoribosylglycinamide. ATP + 5-Phosphoribosylamine + Glycine <=> ADP + Orthophosphate + 5'-Phosphoribosylglycinamide (R04144, EC 6.3.4.13). Catalysed by phosphoribosylamine---glycine ligase: purD (Blut17040_08800).
  5'-Phosphoribosylglycinamide <=> 5'-Phosphoribosyl-N-formylglycinamide. 10-Formyltetrahydrofolate + 5'-Phosphoribosylglycinamide <=> Tetrahydrofolate + 5'-Phosphoribosyl-N-formylglycinamide (R04325, EC 2.1.2.2). Catalysed by phosphoribosylglycinamide formyltransferase 1: purN (Blut17040_08790).
  5'-Phosphoribosyl-N-formylglycinamide <=> 2-(Formamido)-N1-(5'-phosphoribosyl)acetamidine. ATP + 5'-Phosphoribosyl-N-formylglycinamide + L-Glutamine + H2O <=> ADP + Orthophosphate + 2-(Formamido)-N1-(5'-phosphoribosyl)acetamidine + L-Glutamate (R04463, EC 6.3.5.3). Catalysed by phosphoribosylformylglycinamidine synthase: Blut17040_25180.
  2-(Formamido)-N1-(5'-phosphoribosyl)acetamidine <=> Aminoimidazole ribotide. ATP + 2-(Formamido)-N1-(5'-phosphoribosyl)acetamidine <=> ADP + Orthophosphate + Aminoimidazole ribotide (R04208, EC 6.3.3.1). Catalysed by phosphoribosylformylglycinamidine cyclo-ligase: purM (Blut17040_08780).
  5-Carboxyamino-1-(5-phospho-D-ribosyl)imidazole <=> 1-(5-Phospho-D-ribosyl)-5-amino-4-imidazolecarboxylate (R07405, EC 5.4.99.18). Catalysed by 5-(carboxyamino)imidazole ribonucleotide mutase: purE (Blut17040_08770).
  1-(5-Phospho-D-ribosyl)-5-amino-4-imidazolecarboxylate <=> 1-(5'-Phosphoribosyl)-5-amino-4-(N-succinocarboxamide)-imidazole. ATP + 1-(5-Phospho-D-ribosyl)-5-amino-4-imidazolecarboxylate + L-Aspartate <=> ADP + Orthophosphate + 1-(5'-Phosphoribosyl)-5-amino-4-(N-succinocarboxamide)-imidazole (R04591, EC 6.3.2.6). Catalysed by phosphoribosylaminoimidazole-succinocarboxamide synthase: Blut17040_18700.
  1-(5'-Phosphoribosyl)-5-amino-4-(N-succinocarboxamide)-imidazole <=> 1-(5'-Phosphoribosyl)-5-amino-4-imidazolecarboxamide. 1-(5'-Phosphoribosyl)-5-amino-4-(N-succinocarboxamide)-imidazole <=> Fumarate + 1-(5'-Phosphoribosyl)-5-amino-4-imidazolecarboxamide (R04559, EC 4.3.2.2). Catalysed by adenylosuccinate lyase: purB (Blut17040_24090).
  1-(5'-Phosphoribosyl)-5-amino-4-imidazolecarboxamide <=> 1-(5'-Phosphoribosyl)-5-formamido-4-imidazolecarboxamide. 10-Formyltetrahydrofolate + 1-(5'-Phosphoribosyl)-5-amino-4-imidazolecarboxamide <=> Tetrahydrofolate + 1-(5'-Phosphoribosyl)-5-formamido-4-imidazolecarboxamide (R04560, EC 2.1.2.3). Catalysed by phosphoribosylaminoimidazolecarboxamide formyltransferase / IMP cyclohydrolase: Blut17040_07370.
  D-Fructose <=> D-Fructose 6-phosphate. ATP + D-Fructose <=> ADP + D-Fructose 6-phosphate (R00760, EC 2.7.1.4). Catalysed by fructokinase: Blut17040_20490.
  Sucrose <=> D-Fructose. Sucrose + H2O <=> D-Fructose + D-Glucose (R00801, EC 3.2.1.20, 3.2.1.26). Catalysed by alpha-glucosidase: malZ (Blut17040_06620), Blut17040_07150, Blut17040_08430; beta-fructofuranosidase: sacA (Blut17040_00320), Blut17040_30800, Blut17040_32860.

Other genes on the map
  ppdK (Blut17040_20330): pyruvate, phosphate dikinase [K01006; EC 2.7.9.1]
  plsX (Blut17040_12020): phosphate acyltransferase PlsX [K03621; EC 2.3.1.274]

Modules complete in this genome
  Lysine biosynthesis, DAP aminotransferase pathway, aspartate => lysine (M00527)
  Valine/isoleucine biosynthesis, pyruvate => valine / 2-oxobutanoate => isoleucine (M00019)
  Cysteine biosynthesis, serine => cysteine (M00021)
  Tryptophan biosynthesis, chorismate => tryptophan (M00023)
  Threonine biosynthesis, aspartate => homoserine => threonine (M00018)
  Leucine biosynthesis, 2-oxoisovalerate => 2-oxoisocaproate (M00432)
  dTDP-L-Rha biosynthesis, Glc-1P => dTDP-L-Rha (M00793)
